Methylglyoxal Metabolism in an organism or community that the file does not name
Subsystem of SRR9220395.asm1 (Gibbons-Lab/2021_microbiome_course_data), a genome-scale metabolic model of an organism or community that the file does not name. It holds 7 reactions and 12 genes.
The model file names no subsystems; reactions are grouped by the subsystem or pathway that their identifiers have in BiGG, VMH, KEGG or MetaCyc, so a group may be only a fragment of its pathway.

1. Aminoacetone:oxygen oxidoreductase(deaminating)(flavin-containing), EC 1.4.3.21, 1.4.3.4, 1.4.3.6
   Aminoacetone + H2O + O2 → Hydrogen peroxide + Methylglyoxal + Ammonium  (cytosol)

2. Aldose reductase (methylglyoxal), EC 1.1.1.-
   H+ + Methylglyoxal + NADPH → Acetol cytosol + NADP+  (cytosol)
   Genes: k141_161_30 or k141_201_8 or k141_203_117 or k141_226_13 or k141_31_24 or k141_68_25 or k141_9_10

3. D-Lactaldehyde:NAD+ 1-oxidoreductase, EC 1.1.1.78, 1.1.1.79
   H+ + Methylglyoxal + NADH → D-Lactaldehyde + NAD+  (cytosol)
   Genes: k141_123_13 or k141_161_30 or k141_68_25

4. Lacaldehyde reductase (R-propane-1,2-diol forming), EC 1.1.1.77
   H+ + D-Lactaldehyde + NADH ⇌ (R)-Propane-1,2-diol + NAD+  (cytosol)
   Genes: k141_68_25

5. Lactoylglutathione lyase, EC 4.4.1.5
   Reduced glutathione + Methylglyoxal → (R)-S-Lactoylglutathione  (cytosol)
   Genes: k141_124_25 or k141_29_64

6. Hydroxyacylglutathione hydrolase, EC 3.1.2.6
   H2O + (R)-S-Lactoylglutathione → Reduced glutathione + H+ + D-Lactate  (cytosol)
   Genes: k141_50_24

7. Methylglyoxal synthase, EC 4.2.3.3
   Dihydroxyacetone phosphate → Methylglyoxal + Phosphate  (cytosol)
   Genes: k141_199_2 (can also be spontaneous)

Genes: k141_161_30, k141_201_8, k141_203_117, k141_226_13, k141_31_24, k141_68_25, k141_9_10, k141_50_24, k141_123_13, k141_124_25, k141_29_64, k141_199_2